Lysine degradation in Verrucosispora maris (strain AB-18-032)
Subsystem of Path2Models BMID000000140965, a genome-scale metabolic model of Verrucosispora maris (strain AB-18-032). It holds 15 reactions and 32 genes.
The model assigns no subsystems; reactions are grouped by the KEGG pathway of their KEGG reaction, so a group may be only a fragment of its pathway. Arrows are two-way because the pipeline did not curate directions.

reaction | equation | compartment | EC | gene rule | PMID
MNXR1863_i: (S)-3-Hydroxybutanoyl-CoA hydro-lyase | H2O + crotonoyl-CoA(4-) <-> (S)-3-hydroxybutanoyl-CoA(4-) | intracellular | 4.2.1.-, 4.2.1.116, 4.2.1.17, 4.2.1.55 | VAB18032_15685 or MetaCyc_GI1P_190_MONOMER or MetaCyc_GI1P_717_MONOMER or MetaCyc_GI1P_1308_MONOMER or MetaCyc_GI1P_2658_MONOMER or MetaCyc_GI1P_2676_MONOMER or MetaCyc_GI1P_4279_MONOMER or MetaCyc_GI1P_4759_MONOMER or MetaCyc_GI1P_5596_MONOMER | -
MNXR2899_i: (S)-3-Hydroxybutanoyl-CoA:NAD+ oxidoreductase | H(+) + NADH(2-) + acetoacetyl-CoA(4-) <-> (S)-3-hydroxybutanoyl-CoA(4-) + NAD(+) | intracellular | 1.1.1.157, 1.1.1.211, 1.1.1.35 | VAB18032_05425 or VAB18032_29471 or VAB18032_29526 | -
MNXR410_i: Butanoyl-CoA:(acceptor) 2,3-oxidoreductase | H(+) + NADH(2-) + crotonoyl-CoA(4-) <-> butanoyl-CoA + NAD(+) | intracellular | 1.3.1.44, 1.3.8.1, 1.3.99.2 | VAB18032_12950 or VAB18032_15120 | -
MNXR32776_i: N6-(L-1,3-Dicarboxypropyl)-L-lysine:NAD+ oxidoreductase | H2O + L-saccharopine + NAD(+) <-> H(+) + NADH(2-) + allysine zwitterion + L-glutamate | intracellular | 1.5.1.9 | MetaCyc_GI1P_511_MONOMER or MetaCyc_GI1P_1017_MONOMER or MetaCyc_GI1P_1724_MONOMER or MetaCyc_GI1P_4658_MONOMER | -
MNXR7279_i: L-erythro-3,5-diaminohexanoate:NAD+ oxidoreductase (deaminating) | H(+) + NADH(2-) + NH4(+) + (5S)-5-amino-3-oxohexanoic acid zwitterion <-> (3S,5S)-3,5-diammoniohexanoate + H2O + NAD(+) | intracellular | 1.4.1.11, 1.4.1.- | MetaCyc_GI1P_3179_MONOMER | -
MNXR6765_i: (3S)-3,6-Diaminohexanoate 5,6-aminomutase | (3S)-3,6-diammoniohexanoate <-> (3S,5S)-3,5-diammoniohexanoate | intracellular | 5.4.3.3 | VAB18032_20380 or MetaCyc_GI1P_3181_MONOMER | -
MNXR341_i: Acetyl-CoA:acetyl-CoA C-acetyltransferase | CoA + acetoacetyl-CoA(4-) <-> 2 acetyl-CoA(4-) | intracellular | 2.3.1.16, 2.3.1.9 | VAB18032_05315 or VAB18032_07130 or VAB18032_09275 or VAB18032_29421 | -
MNXR48472_i: 2-Oxoadipate:lipoamde 2-oxidoreductase(decarboxylating and acceptor-succinylating) | 2 H(+) + 2-oxoadipate(2-) + Enzyme N6-(lipoyl)lysine <-> CO(2) + [Dihydrolipoyllysine-residue succinyltransferase] S-glutaryldihydrolipoyllysine | intracellular | 1.2.4.2 | VAB18032_29961 | -
MNXR15077_i: Glutaryl-CoA:dihydrolipoamide S-succinyltransferase | dihydrolipoylprotein + glutaryl-CoA(5-) <-> CoA + [Dihydrolipoyllysine-residue succinyltransferase] S-glutaryldihydrolipoyllysine | intracellular | 2.3.1.61 | VAB18032_27396 | -
MNXR58248_i: Glutaryl-CoA:(acceptor) 2,3-oxidoreductase (decarboxylating) | CO(2) + crotonoyl-CoA(4-) + a reduced electron-transfer flavoprotein <-> Electron-transferring flavoprotein + glutaryl-CoA(5-) | intracellular | 1.3.8.6, 1.3.99.7 | VAB18032_18805 | -
MNXR6565_i: L-lysine,NADPH:oxygen oxidoreductase (6-hydroxylating) | H2O + N(6)-hydroxy-L-lysine zwitterion + NADP(+) <-> dioxygen + NADPH + L-lysinium(1+) | intracellular | 1.14.13.59 | VAB18032_20255 or MetaCyc_GI1P_3156_MONOMER | -
MNXR3345_i: L-Lysine 2,3-aminomutase | L-lysinium(1+) <-> (3S)-3,6-diammoniohexanoate | intracellular | 5.4.3.2 | VAB18032_20365 or MetaCyc_GI1P_3178_MONOMER | -
MNXR3352_i: lysine racemase | L-lysinium(1+) <-> D-lysinium(1+) | intracellular | 5.1.1.5, 5.1.1.9 | - | -
MNXR6773_i: D-2,6-Diaminohexanoic acid 5,6-aminomutase | D-lysinium(1+) <-> 2,5-diammoniohexanoate | intracellular | 5.4.3.4 | MetaCyc_GI1P_3181_MONOMER | -
MNXR8615_i: L-3-Aminobutyryl-CoA ammonia-lyase | NH4(+) + crotonoyl-CoA(4-) <-> L-3-aminobutanoyl-CoA(3-) | intracellular | 4.3.1.14 | - | -

Genes: VAB18032_15685, MetaCyc_GI1P_190_MONOMER, MetaCyc_GI1P_717_MONOMER, MetaCyc_GI1P_1308_MONOMER, MetaCyc_GI1P_2658_MONOMER, MetaCyc_GI1P_2676_MONOMER, MetaCyc_GI1P_4279_MONOMER, MetaCyc_GI1P_4759_MONOMER, MetaCyc_GI1P_5596_MONOMER, VAB18032_05315, VAB18032_07130, VAB18032_09275, VAB18032_29421, VAB18032_29961, VAB18032_18805, VAB18032_20365, MetaCyc_GI1P_3178_MONOMER, VAB18032_20380, MetaCyc_GI1P_3181_MONOMER, VAB18032_20255, MetaCyc_GI1P_3156_MONOMER, VAB18032_27396, VAB18032_12950, VAB18032_15120, VAB18032_05425, VAB18032_29471, VAB18032_29526, MetaCyc_GI1P_511_MONOMER, MetaCyc_GI1P_1017_MONOMER, MetaCyc_GI1P_1724_MONOMER, MetaCyc_GI1P_4658_MONOMER, MetaCyc_GI1P_3179_MONOMER